# Carbon metabolism - Candidatus Karelsulcia muelleri TETUND
KEGG pathway smue01200
Organism: Candidatus Karelsulcia muelleri TETUND (Prokaryotes > Bacteria > Bacteroidota > Karelsulcia)
Derived from the reference map by orthology, which does not show that the pathway is active here.
Class: Pathway map

Reactions:
- Fumarate <=> (S)-Malate. (S)-Malate <=> Fumarate + H2O (R01082, EC 4.2.1.2). Catalysed by fumarate hydratase, class II: fumC (SMTETUND_002).
- Succinate <=> Succinyl-CoA. ATP + Succinate + CoA <=> ADP + Orthophosphate + Succinyl-CoA (R00405, EC 6.2.1.5). Catalysed by succinyl-CoA synthetase alpha subunit: sucD (SMTETUND_161); succinyl-CoA synthetase beta subunit: sucC (SMTETUND_085).
- 3-Phospho-D-glyceroyl phosphate <=> D-Glyceraldehyde 3-phosphate. D-Glyceraldehyde 3-phosphate + Orthophosphate + NAD+ <=> 3-Phospho-D-glyceroyl phosphate + NADH + H+ (R01061, EC 1.2.1.12). Catalysed by glyceraldehyde 3-phosphate dehydrogenase (phosphorylating): gapA (SMTETUND_273).
- D-Glyceraldehyde 3-phosphate + Glycerone phosphate <=> D-Fructose 1,6-bisphosphate. D-Fructose 1,6-bisphosphate <=> Glycerone phosphate + D-Glyceraldehyde 3-phosphate (R01068, EC 4.1.2.13). Catalysed by fructose-bisphosphate aldolase, class II: fbaA (SMTETUND_224).
- D-Fructose 6-phosphate + D-Glyceraldehyde 3-phosphate <=> D-Erythrose 4-phosphate + D-Xylulose 5-phosphate (R01067, EC 2.2.1.1). Catalysed by transketolase: tkt (SMTETUND_051), dxs (SMTETUND_052).
- D-Erythrose 4-phosphate + Glycerone phosphate => Sedoheptulose 1,7-bisphosphate. Sedoheptulose 1,7-bisphosphate <=> Glycerone phosphate + D-Erythrose 4-phosphate (R01829, EC 4.1.2.13). Catalysed by fructose-bisphosphate aldolase, class II: fbaA.
- Sedoheptulose 7-phosphate + D-Glyceraldehyde 3-phosphate <=> D-Ribose 5-phosphate + D-Xylulose 5-phosphate (R01641, EC 2.2.1.1). Catalysed by transketolase: tkt, dxs.
- Glycine => Ammonia. Glycine + Tetrahydrofolate + NAD+ <=> 5,10-Methylenetetrahydrofolate + Ammonia + CO2 + NADH + H+ (R01221, EC 1.4.1.27). Catalysed by dihydrolipoyl dehydrogenase: lpdA (SMTETUND_109), lpdA (SMTETUND_188).
- Dihydrolipoylprotein => Lipoylprotein. Dihydrolipoylprotein + NAD+ <=> Lipoylprotein + NADH + H+ (R03815, EC 1.8.1.4). Catalysed by dihydrolipoyl dehydrogenase: lpdA.
- D-Ribose 5-phosphate <=> 5-Phospho-alpha-D-ribose 1-diphosphate. ATP + D-Ribose 5-phosphate <=> AMP + 5-Phospho-alpha-D-ribose 1-diphosphate (R01049, EC 2.7.6.1). Catalysed by ribose-phosphate pyrophosphokinase: prs (SMTETUND_030).
- Pyruvate => Acetyl-CoA. Pyruvate + CoA + NAD+ <=> Acetyl-CoA + CO2 + NADH + H+ (R00209, EC 1.2.1.104). Catalysed by pyruvate dehydrogenase E1 component subunit alpha: acoA (SMTETUND_270); pyruvate dehydrogenase E1 component subunit beta: acoB (SMTETUND_223); dihydrolipoyl dehydrogenase: lpdA; pyruvate dehydrogenase E2 component (dihydrolipoyllysine-residue acetyltransferase): pdhC (SMTETUND_271).
- 2-Oxoglutarate => Succinyl-CoA. 2-Oxoglutarate + CoA + NAD+ <=> Succinyl-CoA + CO2 + NADH + H+ (R08549, EC 1.2.1.105). Catalysed by 2-oxoglutarate dehydrogenase E1 component: odhA (SMTETUND_193); dihydrolipoyl dehydrogenase: lpdA; 2-oxoglutarate dehydrogenase E2 component (dihydrolipoamide succinyltransferase): sucB (SMTETUND_194).
- L-Serine => Ammonia + Pyruvate. L-Serine <=> Pyruvate + Ammonia (R00220, EC 4.3.1.19). Catalysed by threonine dehydratase: ilvA (SMTETUND_279).

Modules complete in this genome:
- PRPP biosynthesis, ribose-5P => PRPP (M00005)
- Pyruvate oxidation, pyruvate => acetyl-CoA (M00307)
